Phenylobacterium-zucineum (paromita98/RECONSTRUCTION-OF-GENOME-SCALE-METABOLIC-MODEL): 2,4,5-trichlorophenoxyacetate degradation
Organism: Phenylobacterium zucineum
3 reactions and 6 genes.

reaction | equation | compartment | EC | gene rule | PMID
rxn02141_c0: 3-oxoadipate:NAD+ oxidoreductase | H+ + NADH + Maleylacetate -> NAD + 3-Oxoadipate | cytosol | 1.3.1.32 | NC_011144_1_1842052_1843425 or NC_011144_1_202671_204122 or NC_011144_1_2230139_2228661 or NC_011144_1_2233735_2232314 or NC_011144_1_2827533_2826115 or NC_011144_1_3263137_3261725 | -
rxn02142_c0: 3-oxoadipate:NADP+ oxidoreductase | H+ + NADPH + Maleylacetate -> NADP + 3-Oxoadipate | cytosol | 1.3.1.32 | NC_011144_1_1842052_1843425 or NC_011144_1_202671_204122 or NC_011144_1_2230139_2228661 or NC_011144_1_2233735_2232314 or NC_011144_1_2827533_2826115 or NC_011144_1_3263137_3261725 | -
rxn16086_c0: maleylacetate reductase | H+ + NADH + 5-Methylmaleylacetate -> NAD + 2-Methyl-3-oxoadipate | cytosol | 1.3.1.32 | NC_011144_1_1842052_1843425 or NC_011144_1_202671_204122 or NC_011144_1_2230139_2228661 or NC_011144_1_2233735_2232314 or NC_011144_1_2827533_2826115 or NC_011144_1_3263137_3261725 | -